# Cardiolipin Biosynthesis CL(16:0/16:1(9Z)/16:0/22:5(4Z,7Z,10Z,13Z,16Z)) (SMP0027060, PW027937)

Organism: Homo sapiens
Category: Metabolite Pathway / Metabolic

## Reactions and transport
1. NADH + Dihydroxyacetone phosphate + Hydrogen Ion => NAD + Glycerol 3-phosphate; enzyme: Glycerol-3-phosphate dehydrogenase [NAD(+)], cytoplasmic (GPD1)
2. Palmityl-CoA + Glycerol 3-phosphate => Coenzyme A + LPA(16:0/0:0); enzyme: Glycerol-3-phosphate acyltransferase 1, mitochondrial (GPAM)
3. LPA(16:0/0:0) + Palmitoleyl-CoA => Coenzyme A + PA(16:0/16:1(9Z)); enzyme: 1-acyl-sn-glycerol-3-phosphate acyltransferase epsilon (AGPAT5)
4. Cytidine triphosphate + PA(16:0/16:1(9Z)) => CDP-DG(16:0/16:1(9Z)) + Pyrophosphate; enzyme: Phosphatidate cytidylyltransferase 2 (CDS2); EC 2.7.7.41
5. CDP-DG(16:0/16:1(9Z)) + Glycerol 3-phosphate => PGP(16:0/16:1(9Z)) + Cytidine monophosphate; enzyme: CDP-diacylglycerol--glycerol-3-phosphate 3-phosphatidyltransferase, mitochondrial (PGS1); EC 2.7.8.5
6. PGP(16:0/16:1(9Z)) + Water => PG(16:0/16:1(9Z)) + Phosphate; enzyme: Phosphatidylglycerophosphatase and protein-tyrosine phosphatase 1 (PTPMT1)
7. PG(16:0/16:1(9Z)) + CDP-DG(16:0/22:5(4Z,7Z,10Z,13Z,16Z)) => Cytidine monophosphate + CL(16:0/16:1(9Z)/16:0/22:5(4Z,7Z,10Z,13Z,16Z)); enzyme: Cardiolipin synthase (CRLS1)

## Linked pathways
Glycolysis via Dihydroxyacetone phosphate

## Proteins
Phosphatidate cytidylyltransferase 2 (CDS2, O95674); Cardiolipin synthase (CRLS1, Q9UJA2); CDP-diacylglycerol--glycerol-3-phosphate 3-phosphatidyltransferase, mitochondrial (PGS1, Q32NB8); Glycerol-3-phosphate acyltransferase 1, mitochondrial (GPAM, Q9HCL2); Glycerol-3-phosphate dehydrogenase [NAD(+)], cytoplasmic (GPD1, P21695); Phosphatidylglycerophosphatase and protein-tyrosine phosphatase 1 (PTPMT1, Q8WUK0); 1-acyl-sn-glycerol-3-phosphate acyltransferase epsilon (AGPAT5, Q9NUQ2)

## Metabolites
CDP-DG(16:0/16:1(9Z)); CDP-DG(16:0/22:5(4Z,7Z,10Z,13Z,16Z)); CL(16:0/16:1(9Z)/16:0/22:5(4Z,7Z,10Z,13Z,16Z)); Coenzyme A; Cytidine monophosphate; Cytidine triphosphate; Dihydroxyacetone phosphate; Glycerol 3-phosphate; Hydrogen Ion; LPA(16:0/0:0); NAD; NADH; PA(16:0/16:1(9Z)); PG(16:0/16:1(9Z)); PGP(16:0/16:1(9Z)); Palmitoleyl-CoA; Palmityl-CoA; Phosphate; Pyrophosphate; Water

## Description
Cardiolipin (CL) is an important component of the inner mitochondrial membrane where it constitutes about 20% of the total lipid composition. It is essential for the optimal function of numerous enzymes that are involved in mitochondrial energy metabolism. (Wikipedia) Cardiolipin biosynthesis occurs mainly in the mitochondria, but there also exists an alternative synthesis route for CDP-diacylglycerol that takes place in the endoplasmic reticulum. This second route may supplement this pathway. All membrane-localized enzymes are coloured dark green in the image. First, dihydroxyacetone phosphate (or glycerone phosphate) from glycolysis is used by the cytosolic enzyme glycerol-3-phosphate dehydrogenase [NAD(+)] to synthesize sn-glycerol 3-phosphate. Second, the mitochondrial outer membrane enzyme glycerol-3-phosphate acyltransferase esterifies an acyl-group to the sn-1 position of sn-glycerol 3-phosphate to form 1-acyl-sn-glycerol 3-phosphate (lysophosphatidic acid or LPA). Third, the enzyme 1-acyl-sn-glycerol-3-phosphate acyltransferase converts LPA into phosphatidic acid (PA or 1,2-diacyl-sn-glycerol 3-phosphate) by esterifying an acyl-group to the sn-2 position of the glycerol backbone. PA is then transferred to the inner mitochondrial membrane to continue cardiolipin synthesis. Fourth, magnesium-dependent phosphatidate cytidylyltransferase catalyzes the conversion of PA into CDP-diacylglycerol. Fifth, CDP-diacylglycerol--glycerol-3-phosphate 3-phosphatidyltransferase synthesizes phosphatidylglycerophosphate (PGP). Sixth, phosphatidylglycerophosphatase and protein-tyrosine phosphatase dephosphorylates PGP to form phosphatidylglycerol (PG). Last, cardiolipin synthase catalyzes the synthesis of cardiolipin by transferring a phosphatidyl group from a second CDP-diacylglycerol to PG. It requires a divalent metal cation cofactor.

## References
PMID 16678169, PMID 21173190, PMID 22409430, PMID 18238778, PMID 16460752, PMID 24549054, PMID 7772607, PMID 14702039, PMID 17974005